Pathway: Glutathione metabolism - Enterobacteriaceae bacterium FGI 57
KEGG pathway ebf00480
Organism: Enterobacteriaceae bacterium FGI 57 (Prokaryotes > Bacteria > Enterobacteria > unclassified Enterobacteriaceae)
Derived from the reference map by orthology, which does not show that the pathway is active here.
Class: Metabolism > Metabolism of other amino acids

Glutathione biosynthesis, glutamate => glutathione (module M00118, complete in this genome):
Step 1: L-Glutamate => gamma-L-Glutamyl-L-cysteine. ATP + L-Glutamate + L-Cysteine <=> ADP + Orthophosphate + gamma-L-Glutamyl-L-cysteine (R00894, EC 6.3.2.2). Catalysed by glutamate---cysteine ligase: D782_1012; glutamate---cysteine ligase / carboxylate-amine ligase: D782_3259.
Step 2: gamma-L-Glutamyl-L-cysteine => Glutathione. ATP + gamma-L-Glutamyl-L-cysteine + Glycine <=> ADP + Orthophosphate + Glutathione (R00497, EC 6.3.2.3). Catalysed by glutathione synthase: D782_0755.

Further reactions:
  5-Oxoproline => L-Glutamate. ATP + 5-Oxoproline + 2 H2O <=> ADP + Orthophosphate + L-Glutamate (R00251, EC 3.5.2.9). Catalysed by 5-oxoprolinase (ATP-hydrolysing) subunit A: D782_3144; 5-oxoprolinase (ATP-hydrolysing) subunit B: D782_3146; 5-oxoprolinase (ATP-hydrolysing) subunit C: D782_3145.
  NADPH + Glutathione disulfide => NADP+ + Glutathione. 2 Glutathione + NADP+ <=> Glutathione disulfide + NADPH + H+ (R00115, EC 1.8.1.7). Catalysed by glutathione reductase (NADPH): D782_0223.
  Glutathione => Glutathione disulfide. Hydrogen peroxide + 2 Glutathione <=> Glutathione disulfide + 2 H2O (R00274, EC 1.11.1.9). Catalysed by glutathione peroxidase: D782_1947.
  Glutathione => Cys-Gly + L-Glutamate. Glutathione + H2O <=> Cys-Gly + L-Glutamate (R00494, EC 3.4.19.13). Catalysed by gamma-glutamyltranspeptidase / glutathione hydrolase: D782_0275.
  Cys-Gly => Glycine + L-Cysteine. Cys-Gly + H2O <=> L-Cysteine + Glycine (R00899, EC 3.4.11.1, 3.4.11.2, 3.4.11.23, 3.4.13.-). Catalysed by leucyl aminopeptidase: D782_3972; aminopeptidase N: D782_2878; dipeptidase D: D782_3609; PepB aminopeptidase: D782_1149.
  Glutathione + L-Amino acid => (5-L-Glutamyl)-L-amino acid + Cys-Gly. Glutathione + L-Amino acid <=> Cys-Gly + (5-L-Glutamyl)-L-amino acid (R01262, EC 2.3.2.2). Catalysed by gamma-glutamyltranspeptidase / glutathione hydrolase: D782_0275.
  Spermidine + Glutathione => Glutathionylspermidine. ATP + Glutathione + Spermidine <=> ADP + Orthophosphate + Glutathionylspermidine (R01917, EC 6.3.1.8). Catalysed by glutathionylspermidine amidase/synthetase: D782_0692.
  Glutathionylspermidine => Spermidine + Glutathione. Glutathionylspermidine + H2O <=> Glutathione + Spermidine (R01918, EC 3.5.1.78). Catalysed by glutathionylspermidine amidase/synthetase: D782_0692.
  RX + Glutathione => R-S-Glutathione. RX + Glutathione <=> Halide + R-S-Glutathione (R03522, EC 2.5.1.18). Catalysed by glutathione S-transferase: D782_1371, D782_2043, D782_2975, D782_4203.
  R-S-Glutathione => R-S-Cysteinylglycine + L-Glutamate. R-S-Glutathione + H2O <=> R-S-Cysteinylglycine + L-Glutamate (R03916, EC 2.3.2.2). Catalysed by gamma-glutamyltranspeptidase / glutathione hydrolase: D782_0275.
  R-S-Cysteinylglycine => S-Substituted L-cysteine + Glycine. R-S-Cysteinylglycine + H2O <=> S-Substituted L-cysteine + Glycine (R04951, EC 3.4.11.1, 3.4.11.2, 3.4.11.23, 3.4.13.-). Catalysed by leucyl aminopeptidase: D782_3972; aminopeptidase N: D782_2878; dipeptidase D: D782_3609; PepB aminopeptidase: D782_1149.
  Glutathione <=> Cys-Gly + 5-Oxoproline (R11861, EC 4.3.2.7). Catalysed by glutathione-specific gamma-glutamylcyclotransferase: D782_1892.
  NADP+ => NADPH. Isocitrate + NADP+ <=> 2-Oxoglutarate + CO2 + NADPH + H+ (R00267, EC 1.1.1.42). Catalysed by isocitrate dehydrogenase: D782_2617.
  NADP+ => NADPH. 6-Phospho-D-gluconate + NADP+ <=> D-Ribulose 5-phosphate + CO2 + NADPH + H+ (R01528, EC 1.1.1.44). Catalysed by 6-phosphogluconate dehydrogenase: D782_1597.
  NADP+ => NADPH. beta-D-Glucose 6-phosphate + NADP+ <=> D-Glucono-1,5-lactone 6-phosphate + NADPH + H+ (R02736, EC 1.1.1.363, 1.1.1.49). Catalysed by glucose-6-phosphate 1-dehydrogenase: D782_1788.
  L-Ornithine => Putrescine. L-Ornithine <=> Putrescine + CO2 (R00670, EC 4.1.1.17). Catalysed by ornithine decarboxylase: D782_0726, D782_3157.
  Putrescine => Spermidine. S-Adenosylmethioninamine + Putrescine <=> 5'-Methylthioadenosine + Spermidine (R01920, EC 2.5.1.16). Catalysed by spermidine synthase: D782_3743.
  Cadaverine => Aminopropylcadaverine. S-Adenosylmethioninamine + Cadaverine <=> 5'-Methylthioadenosine + Aminopropylcadaverine (R08359, EC 2.5.1.16). Catalysed by spermidine synthase: D782_3743.

Modules complete in this genome:
  Glutathione biosynthesis, glutamate => glutathione (M00118)
